Lipoic Acid Metabolism (SMP0385465)

Organism: Megamonas funiformis YIT 11815
Category: Metabolite Pathway / Metabolic
Propagated by homology from SMP0000793

Summary:
Lipoic acid metabolism starts with caprylic acid being introduced into the cytoplasm, however, no transporter has been identified yet. i) Once caprylic acid is in the cytoplasm, it can react with a holo-acp through an ATP-driven 2-acylglycerophosphoethanolamine acyltransferase/acyl-ACP synthetase resulting in pyrophosphate, AMP, and octanoyl-[acp]. The latter compound can also be obtained from palmitate biosynthesis. ii) Octanoyl-acp then interacts with a lipoyl-carrier protein L-lysine through an octanoyltransferase resulting in a hydrogen ion, a holo-acyl-acp, and an N6-(octanoyl)lysine. iii) N6-(octanoyl)lysine reacts with an S-adenosylmethionine, a sulfurated[sulfur carrier], and a reduced ferredoxin through a lipoate-protein ligase A, resulting in a 5-deoxyadenosine, an L-methionine, an unsulfurated [sulfur carrier], oxidized ferredoxin, and protein N6-(octanoyl)lysine. Caprylic acid can also interact with ATP and a lipoyl-carrier protein-L-lysine through a lipoate-protein ligase A resulting in an AMP, pyrophosphate, hydrogen ion, and protein N6-(octanoyl)lysine. The latter compound reacts with an S-adenosylmethionine, a sulfurated[sulfur carrier] and a reduced ferredoxin through a lipoate-protein ligase A, resulting in a 5-deoxyadenosine, an L-methionine, an unsulfurated [sulfur carrier], oxidized ferredoxin, and a protein N6-(octanoyl)lysine. R-Lipoic acid can be absorbed from the environment, as seen in studies by Morris TW. In this pathway, the lipoyl-protein ligase LplA utilizes pre-existing lipoate that has been imported from outside the cell, and thus catalyzes a salvage pathway. Lipoic acid interacts with ATP and hydrogen ion through a lipoyl-protein ligase A, resulting in a pyrophosphate and a lipoyl-AMP (lipoyl-adenylate). This compound then interacts with a lipoyl-carrier protein-L-lysine through a lipoate-protein ligase A resulting in an AMP, a hydrogen ion, and a protein N6-(lipoyl) lysine. It has been suggested that the conversion of octanoylated-domains into lipoylated ones described in this pathway may be a type of a repair pathway, activated only if the other lipoate biosynthetic pathways are malfunctioning.